Oxford Tomato Core Model (taritkonuntakiet/dphil-fba-models): salvagepathwaysofpurinenucleosidesII(plant)
Organism: an organism or community that the file does not name
3 reactions.

reaction | equation | compartment | EC | gene rule | PMID
AMP_DEAMINASE_RXN_c: AMP-DEAMINASE-RXN:NIL | 0.7 H+ + AMP + H2O → 0.3 IMP + 0.7 aIMP + NH3 | cytoplasm | 3.5.4.6 | - | -
IMP_DEHYDROG_RXN_c: IMP-DEHYDROG-RXN:NIL | 0.3 IMP + H2O + 0.7 aIMP + NAD → 0.93 XANTHOSINE-5-PHOSPHATE + 0.07 aXANTHOSINE-5-PHOSPHATE + 1.63 H+ + NADH | cytoplasm | 1.1.1.205 | - | -
ADENOSINE_KINASE_RXN_c: ADENOSINE-KINASE-RXN:Adenosine kinase | 0.65 ATP + 0.35 aATP + Adenosine → 0.5 aADP + 0.85 H+ + 0.5 ADP + AMP | cytoplasm | 2.7.1.20 | - | -